One subsystem of Automatically generated model for Zebrafish-Full-wt - Zebrafish-Full-wt (SimonLammmm/ad-pd-retinoid), a genome-scale metabolic model of an organism or community that the file does not name: 16 reactions.
The model file names no subsystems; reactions are grouped by the subsystem or pathway that their identifiers have in BiGG, VMH, KEGG or MetaCyc, so a group may be only a fragment of its pathway.

1. naphthalene, NADPH:oxygen oxidoreductase (RH-hydroxylating or -epoxidizing) [endoplasmic reticulum membrane], EC 1.14.14.1
   NADPH + O2 + H+ + Npthl c <-> H2O + NADP+ + (1R,2S)-Naphthalene epoxide  (endoplasmic reticulum lumen)
   KEGG R07000

2. (1R,2S)-naphthalene 1,2-oxide hydrolase [endoplasmic reticulum membrane], EC 3.3.2.9
   H2O + (1R,2S)-Naphthalene epoxide <-> 1,2-Dihydronaphthalene-1,2-diol  (endoplasmic reticulum lumen)
   KEGG R07013

3. (1S,2R)-naphthalene 1,2-oxide hydrolase [endoplasmic reticulum membrane], EC 3.3.2.9
   H2O + (1S,2R)-Naphthalene epoxide <-> 1,2-Dihydronaphthalene-1,2-diol  (endoplasmic reticulum lumen)
   KEGG R07014

4. Naphthalene, NADPH:oxygen oxidoreductase (RH-hydroxylating or -epoxidizing) [endoplasmic reticulum membrane], EC 1.14.14.1
   NADPH + O2 + H+ + Npthl c <-> H2O + NADP+ + (1S,2R)-Naphthalene epoxide  (endoplasmic reticulum lumen)
   KEGG R07001

5. [cytosol]
   Aflatoxin B1 dialdehyde <-> 1,2,3,4-Tetrahydro-alpha,7-dihydroxy-beta-(hydroxymethyl)-9-methoxy-3,4-dioxocyclopenta[c][1]benzopyran-6-propanal  (cytoplasm)
   KEGG R09412

6. [cytosol]
   1,2,3,4-Tetrahydro-alpha,7-dihydroxy-beta-(hydroxymethyl)-9-methoxy-3,4-dioxocyclopenta[c][1]benzopyran-6-propanal <-> 6-[2,3-Dihydroxy-1-(hydroxymethyl)propyl]-1,2-dihydro-7-hydroxy-9-methoxy-cyclopenta[c][1]benzopyran-3,4-dione  (cytoplasm)
   KEGG R09414

7. [cytosol]
   alpha-(1,2-Dihydroxyethyl)-1,2,3,4-tetrahydro-7-hydroxy-9-methoxy-3,4-dioxocyclopenta[c][1]benzopyran-6-acetaldehyde <-> 6-[2,3-Dihydroxy-1-(hydroxymethyl)propyl]-1,2-dihydro-7-hydroxy-9-methoxy-cyclopenta[c][1]benzopyran-3,4-dione  (cytoplasm)
   KEGG R09415

8. [cytosol]
   Aflatoxin B1 dialdehyde <-> alpha-(1,2-Dihydroxyethyl)-1,2,3,4-tetrahydro-7-hydroxy-9-methoxy-3,4-dioxocyclopenta[c][1]benzopyran-6-acetaldehyde  (cytoplasm)
   KEGG R09413

9. [endoplasmic reticulum membrane], EC 1.14.14.1
   NADPH [cytoplasm] + O2 [cytoplasm] + H+ [cytoplasm] + DMBA [cytoplasm] <-> H2O [cytoplasm] + NADP+ [cytoplasm] + 1a,11b-Dihydro-4,9-dimethylbenz[a]anthra[3,4-b]oxirene [membrane]
   KEGG R09416

10. [endoplasmic reticulum membrane], EC 1.14.14.1
   NADPH [endoplasmic reticulum lumen] + O2 [endoplasmic reticulum lumen] + H+ [endoplasmic reticulum lumen] + DMBA [endoplasmic reticulum lumen] -> H2O [endoplasmic reticulum lumen] + NADP+ [endoplasmic reticulum lumen] + 1a,11b-Dihydro-4,9-dimethylbenz[a]anthra[3,4-b]oxirene [membrane]
   KEGG R09416

11. carbonyl reductase [cytosol], EC 1.1.1.184
   NADPH + H+ + NNK <-> NADP+ + NNAL  (cytoplasm)
   KEGG R09420

12. carbonyl reductase [endoplasmic reticulum membrane], EC 1.1.1.146, 1.3.1.20
   NADPH + H+ + NNK <-> NADP+ + NNAL  (cytoplasm)
   KEGG R09420

13. [endoplasmic reticulum membrane], EC 1.14.14.1
   NADPH [cytoplasm] + O2 [cytoplasm] + H+ [cytoplasm] + DMBA [cytoplasm] <-> H2O [cytoplasm] + NADP+ [cytoplasm] + 12-Methylbenz[a]anthracene-7-methanol [membrane]
   KEGG R09441

14. [endoplasmic reticulum membrane], EC 1.14.14.1
   NADPH [endoplasmic reticulum lumen] + O2 [endoplasmic reticulum lumen] + H+ [endoplasmic reticulum lumen] + DMBA [endoplasmic reticulum lumen] <-> H2O [endoplasmic reticulum lumen] + NADP+ [endoplasmic reticulum lumen] + 12-Methylbenz[a]anthracene-7-methanol [membrane]
   KEGG R09441

15. [endoplasmic reticulum membrane], EC 1.14.14.1
   NADPH [cytoplasm] + O2 [cytoplasm] + H+ [cytoplasm] + DMBA [cytoplasm] <-> H2O [cytoplasm] + NADP+ [cytoplasm] + DMBA-5,6-epoxide [membrane]
   KEGG R09442

16. [endoplasmic reticulum membrane], EC 1.14.14.1
   NADPH [endoplasmic reticulum lumen] + O2 [endoplasmic reticulum lumen] + H+ [endoplasmic reticulum lumen] + DMBA [endoplasmic reticulum lumen] <-> H2O [endoplasmic reticulum lumen] + NADP+ [endoplasmic reticulum lumen] + DMBA-5,6-epoxide [membrane]
   KEGG R09442

Subsystem: Metabolism of xenobiotics by cytochrome P450